2702.518 (emmamglass/bacterialvaginosis_interactions): Glycolysis / Gluconeogenesis
Organism: Gardnerella vaginalis
18 reactions and 31 genes.
The model file names no subsystems; reactions are grouped by the subsystem or pathway that their identifiers have in BiGG, VMH, KEGG or MetaCyc, so a group may be only a fragment of its pathway.
Gene identifiers with a prefix, such as dsd:GD606_04755, appear to be sequence matches in KEGG and can belong to other species.

1. 3-PGK, EC 2.7.2.3
   3-Phosphoglycerate + ATP <=> 1,3-Bisphospho-D-glycerate + ADP  (cytosol)
   Genes: dsd:GD606_04755 or gvg:HMPREF0421_20767

2. 3-phosphoglyceraldehyde dehydrogenase, EC 1.2.1.12, 1.2.1.59
   NAD + Phosphate + Glyceraldehyde3-phosphate <=> NADH + H+ + 1,3-Bisphospho-D-glycerate  (cytosol)
   Genes: gvg:HMPREF0421_21168

3. Alpha-D-Glucose-1-Phosphate Phosphohydrolase, EC 3.1.3.10
   H2O + Glucose-1-phosphate => Phosphate + ALPHA-D-GLUCOSE  (cytosol)
   Genes: gvh:HMPREF9231_1023

4. ATP:alpha-D-glucose 6-phosphotransferase, EC 2.7.1.1, 2.7.1.2
   ATP + ALPHA-D-GLUCOSE <=> 6-O-phosphonato-alpha-D-glucopyranose + ADP + H+  (cytosol)
   Genes: tto:Thethe_01622 or gvg:HMPREF0421_20897 or gvh:HMPREF9231_0053 or cth:Cthe_0390 or art:Arth_0580 or pmo:Pmob_0855

5. RXN-6182, EC 5.3.1.9
   6-O-phosphonato-alpha-D-glucopyranose <=> 6-O-phosphonato-beta-D-fructofuranose  (cytosol)
   Genes: vei:Veis_4222 or gvh:HMPREF9231_0314

6. (S)-Lactate:NAD+ oxidoreductase, EC 1.1.1.27
   L-Lactate + NAD <=> NADH + Pyruvate + H+  (cytosol)
   Genes: gvg:HMPREF0421_20527 or gvh:HMPREF9231_0845

7. pyruvate dehydrogenase E1 component alpha subunit, EC 1.2.4.1, 2.2.1.6, 4.1.1.1
   Pyruvate + TPP + H+ => CO2 + 2-Hydroxyethyl-ThPP  (cytosol)
   Genes: gvg:HMPREF0421_20896

8. ATP:pyruvate 2-O-phosphotransferase, EC 2.7.1.40
   ADP + Phosphoenolpyruvate + H+ <=> ATP + Pyruvate  (cytosol)
   Genes: gvg:HMPREF0421_20976

9. ALCOHOL-DEHYDROG-RXN, EC 1.1.1.1, 1.1.1.71
   Ethanol + NAD <=> Acetaldehyde + NADH + H+  (cytosol)
   Genes: gvg:HMPREF0421_20841 or gvg:HMPREF0421_21285

10. 1,6-Diphosphofructose aldolase, EC 4.1.2.13
   1,6-di-O-phosphonato-beta-D-fructofuranose <=> Glycerone-phosphate + Glyceraldehyde3-phosphate  (cytosol)
   Genes: gvg:HMPREF0421_20056

11. Triosephosphate Isomerase, EC 5.3.1.1
   Glyceraldehyde3-phosphate <=> Glycerone-phosphate  (cytosol)
   Genes: gvg:HMPREF0421_20768 or tgy:X802_05030

12. 2-Phospho-D-glycerate 2,3-phosphomutase, EC 5.4.2.1, 5.4.2.11, 5.4.2.12
   3-Phosphoglycerate <=> 2-Phospho-D-glycerate  (cytosol)
   Genes: serw:FY030_15480 or bcho:BcFMB_06125 or mib:UY43_C0001G0586 or gvg:HMPREF0421_20538 or bths:CNY62_11350 or ccz:CCALI_02366

13. 14-3-2-protein, EC 4.2.1.11
   2-Phospho-D-glycerate <=> H2O + Phosphoenolpyruvate  (cytosol)
   Genes: gvg:HMPREF0421_20718

14. Phosphoglucomutase, EC 5.4.2.2, 5.4.2.5
   Glucose-1-phosphate <=> D-glucose-6-phosphate  (cytosol)
   Genes: stur:STURON_00823 or gvh:HMPREF9231_1168

15. Glucose-6-Phosphate Isomerase, EC 5.1.3.15, 5.3.1.9
   D-glucose-6-phosphate <=> beta-D-Glucose 6-phosphate  (cytosol)
   Genes: vei:Veis_4222 or gvh:HMPREF9231_0314

16. Glucokinase, EC 2.7.1.1, 2.7.1.2
   beta-D-Glucose + ATP <=> beta-D-Glucose 6-phosphate + ADP + H+  (cytosol)
   Genes: tto:Thethe_01622 or gvg:HMPREF0421_20897 or gvh:HMPREF9231_0053 or cth:Cthe_0390 or art:Arth_0580 or pmo:Pmob_0855

17. Glucose-6-Phosphate Isomerase, EC 5.3.1.9
   beta-D-Glucose 6-phosphate <=> D-fructose-6-phosphate  (cytosol)
   Genes: vei:Veis_4222 or gvh:HMPREF9231_0314

18. Aldose 1-epimerase, EC 5.1.3.3
   D-Glucose <=> beta-D-Glucose  (cytosol)
   Genes: gvg:HMPREF0421_21170